Cardiolipin Biosynthesis CL(i-12:0/i-24:0/i-18:0/i-20:0) (SMP0054844, PW055752)

Organism: Homo sapiens
Category: Disease

Summary
Cardiolipin (CL) is an important component of the inner mitochondrial membrane where it constitutes about 20% of the total lipid composition. It is essential for the optimal function of numerous enzymes that are involved in mitochondrial energy metabolism. (Wikipedia) Cardiolipin biosynthesis occurs mainly in the mitochondria, but there also exists an alternative synthesis route for CDP-diacylglycerol that takes place in the endoplasmic reticulum. This second route may supplement this pathway. All membrane-localized enzymes are coloured dark green in the image. First, dihydroxyacetone phosphate (or glycerone phosphate) from glycolysis is used by the cytosolic enzyme glycerol-3-phosphate dehydrogenase [NAD(+)] to synthesize sn-glycerol 3-phosphate. Second, the mitochondrial outer membrane enzyme glycerol-3-phosphate acyltransferase esterifies an acyl-group to the sn-1 position of sn-glycerol 3-phosphate to form 1-acyl-sn-glycerol 3-phosphate (lysophosphatidic acid or LPA). Third, the enzyme 1-acyl-sn-glycerol-3-phosphate acyltransferase converts LPA into phosphatidic acid (PA or 1,2-diacyl-sn-glycerol 3-phosphate) by esterifying an acyl-group to the sn-2 position of the glycerol backbone. PA is then transferred to the inner mitochondrial membrane to continue cardiolipin synthesis. Fourth, magnesium-dependent phosphatidate cytidylyltransferase catalyzes the conversion of PA into CDP-diacylglycerol. Fifth, CDP-diacylglycerol--glycerol-3-phosphate 3-phosphatidyltransferase synthesizes phosphatidylglycerophosphate (PGP). Sixth, phosphatidylglycerophosphatase and protein-tyrosine phosphatase dephosphorylates PGP to form phosphatidylglycerol (PG). Last, cardiolipin synthase catalyzes the synthesis of cardiolipin by transferring a phosphatidyl group from a second CDP-diacylglycerol to PG. It requires a divalent metal cation cofactor. Newly synthesized cardiolipins undergo remodeling, a process carried out by the enzyme tafazzin. A mutated tafazzin gene disrupts this post-synthetic remodeling and causes Barth syndrome (BTHS), an X-linked human disease (PMID: 16973164). BTHS patients seem to lack acyl specificity and consequently, many potential cardiolipin species can exist (PMID: 16226238).

Steps
1. NADH + Dihydroxyacetone phosphate + Hydrogen Ion => NAD + Glycerol 3-phosphate; catalyst: Glycerol-3-phosphate dehydrogenase [NAD(+)], cytoplasmic (GPD1)
2. Isododecanoyl-CoA + Glycerol 3-phosphate => Coenzyme A + LPA(i-12:0/0:0); catalyst: Glycerol-3-phosphate acyltransferase 1, mitochondrial (GPAM)
3. LPA(i-12:0/0:0) + Isotetracosanoyl-CoA => Coenzyme A + PA(i-12:0/i-24:0); catalyst: 1-acyl-sn-glycerol-3-phosphate acyltransferase epsilon (AGPAT5)
4. PA(i-12:0/i-24:0) + Cytidine triphosphate => CDP-DG(i-12:0/i-24:0) + Pyrophosphate; catalyst: Phosphatidate cytidylyltransferase 2 (CDS2); EC 2.7.7.41
5. CDP-DG(i-12:0/i-24:0) + Glycerol 3-phosphate => Cytidine monophosphate + PGP(i-12:0/i-24:0); catalyst: CDP-diacylglycerol--glycerol-3-phosphate 3-phosphatidyltransferase, mitochondrial (PGS1); EC 2.7.8.5
6. Water + PGP(i-12:0/i-24:0) => PG(i-12:0/i-24:0) + Phosphate; catalyst: Phosphatidylglycerophosphatase and protein-tyrosine phosphatase 1 (PTPMT1)
7. PG(i-12:0/i-24:0) + CDP-DG(i-18:0/i-20:0) => Cytidine monophosphate + CL(i-12:0/i-24:0/i-18:0/i-20:0); catalyst: Cardiolipin synthase (CRLS1)

Linked pathways
Glycolysis via Dihydroxyacetone phosphate

Proteins
Phosphatidate cytidylyltransferase 2 (CDS2, O95674); Cardiolipin synthase (CRLS1, Q9UJA2); CDP-diacylglycerol--glycerol-3-phosphate 3-phosphatidyltransferase, mitochondrial (PGS1, Q32NB8); Glycerol-3-phosphate acyltransferase 1, mitochondrial (GPAM, Q9HCL2); Glycerol-3-phosphate dehydrogenase [NAD(+)], cytoplasmic (GPD1, P21695); Phosphatidylglycerophosphatase and protein-tyrosine phosphatase 1 (PTPMT1, Q8WUK0); 1-acyl-sn-glycerol-3-phosphate acyltransferase epsilon (AGPAT5, Q9NUQ2)

Metabolites
CDP-DG(i-12:0/i-24:0); CDP-DG(i-18:0/i-20:0); CL(i-12:0/i-24:0/i-18:0/i-20:0); Coenzyme A; Cytidine monophosphate; Cytidine triphosphate; Dihydroxyacetone phosphate; Glycerol 3-phosphate; Hydrogen Ion; Isododecanoyl-CoA; Isotetracosanoyl-CoA; LPA(i-12:0/0:0); NAD; NADH; PA(i-12:0/i-24:0); PG(i-12:0/i-24:0); PGP(i-12:0/i-24:0); Phosphate; Pyrophosphate; Water

References
PMID 16678169, PMID 21173190, PMID 22409430, PMID 18238778, PMID 16460752, PMID 24549054, PMID 7772607, PMID 14702039, PMID 17974005